Cardiolipin Biosynthesis CL(i-13:0/18:0/18:2(9Z,11Z)/i-19:0) (PW326083)

Organism: Mus musculus
Category: Metabolic
Propagated by homology from PW241809

Description
Cardiolipin (CL) is an important component of the inner mitochondrial membrane where it constitutes about 20% of the total lipid composition. It is essential for the optimal function of numerous enzymes that are involved in mitochondrial energy metabolism (Wikipedia). Cardiolipin biosynthesis occurs mainly in the mitochondria, but there also exists an alternative synthesis route for CDP-diacylglycerol that takes place in the endoplasmic reticulum. This second route may supplement this pathway. All membrane-localized enzymes are coloured dark green in the image. First, dihydroxyacetone phosphate (or glycerone phosphate) from glycolysis is used by the cytosolic enzyme glycerol-3-phosphate dehydrogenase [NAD(+)] to synthesize sn-glycerol 3-phosphate. Second, the mitochondrial outer membrane enzyme glycerol-3-phosphate acyltransferase esterifies an acyl-group to the sn-1 position of sn-glycerol 3-phosphate to form 1-acyl-sn-glycerol 3-phosphate (lysophosphatidic acid or LPA). Third, the enzyme 1-acyl-sn-glycerol-3-phosphate acyltransferase converts LPA into phosphatidic acid (PA or 1,2-diacyl-sn-glycerol 3-phosphate) by esterifying an acyl-group to the sn-2 position of the glycerol backbone. PA is then transferred to the inner mitochondrial membrane to continue cardiolipin synthesis. Fourth, magnesium-dependent phosphatidate cytidylyltransferase catalyzes the conversion of PA into CDP-diacylglycerol. Fifth, CDP-diacylglycerol--glycerol-3-phosphate 3-phosphatidyltransferase synthesizes phosphatidylglycerophosphate (PGP). Sixth, phosphatidylglycerophosphatase and protein-tyrosine phosphatase dephosphorylates PGP to form phosphatidylglycerol (PG). Last, cardiolipin synthase catalyzes the synthesis of cardiolipin by transferring a phosphatidyl group from a second CDP-diacylglycerol to PG. It requires a divalent metal cation cofactor.

Reactions among these elements
1. Dihydroxyacetone phosphate + NADH => Glycerol 3-phosphate + NAD; catalysed by Glycerol-3-phosphate dehydrogenase [NAD(+)], cytoplasmic (Gpd1)
2. Isotridecanoyl-CoA + Glycerol 3-phosphate => Coenzyme A + LysoPA(i-13:0/0:0); catalysed by Glycerol-3-phosphate acyltransferase

Proteins
Glycerol-3-phosphate dehydrogenase [NAD(+)], cytoplasmic (Gpd1, P13707); Glycerol-3-phosphate dehydrogenase [NAD(+)], cytoplasmic (Gpd1, Q5DTS5); 1-Acyl-sn-glycerol-3-phosphate acyltransferase epsilon (Agpat5, Q9D1E8); 1-acyl-sn-glycerol-3-phosphate acyltransferase epsilon (Agpat5, Q8CGN6); Phosphatidate cytidylyltransferase 2 (Cds2, Q99L43); Phosphatidate cytidylyltransferase 2 (Cds2, Q6NSU1); CDP-diacylglycerol--glycerol-3-phosphate 3-phosphatidyltransferase, mitochondrial (Pgs1, Q8BHF7); CDP-diacylglycerol--glycerol-3-phosphate 3-phosphatidyltransferase, mitochondrial (Pgs1, Q8R4R7); Phosphatidylglycerophosphatase and protein-tyrosine phosphatase 1 (Ptpmt1, Q66GT5); Phosphatidylglycerophosphatase and protein-tyrosine phosphatase 1 (Ptpmt1, Q9D622); Glycerol-3-phosphate acyltransferase; Cardiolipin synthase

Genes in the diagram
Gpam, Crls1

Metabolites
CDP-DG(18:2(9Z,11Z)/i-19:0); Coenzyme A; Cytidine monophosphate; Cytidine triphosphate; Dihydroxyacetone phosphate; Glycerol 3-phosphate; Hydrogen Ion; Isotridecanoyl-CoA; LysoPA(i-13:0/0:0); NAD; NADH; PG(16:0/16:0); Phosphate; Pyrophosphate; Stearoyl-CoA; Water